A KEGG organism pathway
Organism: Sphingobium sp. WTD-1 (Prokaryotes > Bacteria > Alphaproteobacteria > Sphingobium)
The steps and any description are KEGG's general ones. This genome's genes are matched to them by orthology.
Only part of this genome's gene assignments is listed here.

Reaction sequence 1
Step 1: GDP-mannose => GDP-4-dehydro-6-deoxy-D-mannose. GDP-mannose <=> GDP-4-dehydro-6-deoxy-D-mannose + H2O (R00888, EC 4.2.1.47). Catalysed by GDPmannose 4,6-dehydratase: gmd (N6H05_24315).
Step 2: GDP-4-dehydro-6-deoxy-D-mannose => GDP-6-deoxy-D-talose. GDP-6-deoxy-D-talose + NAD+ <=> GDP-4-dehydro-6-deoxy-D-mannose + NADH + H+ (R03396, EC 1.1.1.135). Catalysed by GDP-6-deoxy-D-talose 4-dehydrogenase: N6H05_24320. Alternatively: GDP-6-deoxy-D-talose + NADP+ <=> GDP-4-dehydro-6-deoxy-D-mannose + NADPH + H+ (R03398, EC 1.1.1.135). Catalysed by GDP-6-deoxy-D-talose 4-dehydrogenase: N6H05_24320.

Reaction sequence 2 (genes listed for only part of it)
Step 1: D-Fructose 6-phosphate <=> D-Mannose 6-phosphate. D-Mannose 6-phosphate <=> D-Fructose 6-phosphate (R00772, EC 5.3.1.8). Catalysed by mannose-1-phosphate guanylyltransferase / mannose-6-phosphate isomerase: N6H05_24330, N6H05_26495.
Step 2: D-Mannose 6-phosphate <=> D-Mannose 1-phosphate. Reaction R01818.
Step 3: D-Mannose 1-phosphate => GDP-mannose. GTP + D-Mannose 1-phosphate <=> Diphosphate + GDP-mannose (R00885, EC 2.7.7.13). Catalysed by mannose-1-phosphate guanylyltransferase / mannose-6-phosphate isomerase: N6H05_24330, N6H05_26495.

Further reactions
- D-Fructose => D-Fructose 6-phosphate. ATP + D-Fructose <=> ADP + D-Fructose 6-phosphate (R00760, EC 2.7.1.4). Catalysed by fructokinase: N6H05_04915, N6H05_24810.
- D-Fructose 1,6-bisphosphate => D-Fructose 6-phosphate. D-Fructose 1,6-bisphosphate + H2O <=> D-Fructose 6-phosphate + Orthophosphate (R00762, EC 3.1.3.11). Catalysed by fructose-1,6-bisphosphatase II / sedoheptulose-1,7-bisphosphatase: glpX (N6H05_00545).
- D-Fructose 1,6-bisphosphate <=> D-Glyceraldehyde 3-phosphate. D-Fructose 1,6-bisphosphate <=> Glycerone phosphate + D-Glyceraldehyde 3-phosphate (R01068, EC 4.1.2.13). Catalysed by fructose-bisphosphate aldolase, class I: N6H05_20750.
- D-Glyceraldehyde 3-phosphate <=> Glycerone phosphate (R01015, EC 5.3.1.1). Catalysed by triosephosphate isomerase (TIM): tpiA (N6H05_21860).
- D-Fructose 1-phosphate <=> Glycerone phosphate + D-Glyceraldehyde (R02568, EC 4.1.2.13). Catalysed by fructose-bisphosphate aldolase, class I: N6H05_20750.
- L-Rhamnofuranose => L-Rhamnono-1,4-lactone. L-Rhamnofuranose + NAD+ <=> L-Rhamnono-1,4-lactone + NADH + H+ (R03942, EC 1.1.1.173). Catalysed by L-rhamnose 1-dehydrogenase: N6H05_03800.
- L-Rhamnonate => 2-Dehydro-3-deoxy-L-rhamnonate. L-Rhamnonate <=> 2-Dehydro-3-deoxy-L-rhamnonate + H2O (R03774, EC 4.2.1.90). Catalysed by L-rhamnonate dehydratase: rhmD (N6H05_03790).
- D-Allose 6-phosphate <=> D-Allulose 6-phosphate (R09030, EC 5.3.1.6). Catalysed by ribose 5-phosphate isomerase B: rpiB (N6H05_12800).
- L-Fucono-1,5-lactone => L-Fuconate. L-Fucono-1,5-lactone + H2O <=> L-Fuconate (R10689, EC 3.1.1.120). Catalysed by L-fucono-1,5-lactonase: N6H05_09045.
- L-Rhamnose => L-Rhamnono-1,4-lactone. L-Rhamnose + NADP+ <=> L-Rhamnono-1,4-lactone + NADPH + H+ (R10788, EC 1.1.1.377, 1.1.1.378). Catalysed by L-rhamnose 1-dehydrogenase: N6H05_03800.
- L-Rhamnose => L-Rhamnono-1,4-lactone. L-Rhamnose + NAD+ <=> L-Rhamnono-1,4-lactone + NADH + H+ (R10995, EC 1.1.1.378). Catalysed by L-rhamnose 1-dehydrogenase: N6H05_03800.

Name of this pathway: Fructose and mannose metabolism - Sphingobium sp. WTD-1
KEGG pathway spwt00051
Class: Metabolism > Carbohydrate metabolism

Modules complete in this genome
- GDP-Man biosynthesis, Fru-6P => GDP-Man (M01000)
- GDP-6-deoxy-Tal biosynthesis, GDP-Man => GDP-6-deoxy-Tal (M01019)
